Terpenoid backbone biosynthesis in an organism or community that the file does not name
Subsystem of 1496.5450.PATRIC.KEGGprot.bhi (csbl/cdifficile_diet_interactions), a genome-scale metabolic model of an organism or community that the file does not name. It holds 12 reactions and 14 genes.
The model file names no subsystems; reactions are grouped by the subsystem or pathway that their identifiers have in BiGG, VMH, KEGG or MetaCyc, so a group may be only a fragment of its pathway.
Gene identifiers with a prefix, such as cdf:CD630_00480, appear to be sequence matches in KEGG and can belong to other species.

1. 2-C-methyl-D-erythritol 2,4-cyclodiphosphate synthase (rxn28646_c), EC 4.6.1.12
   2-C-methyl-D-erythritol2-4-cyclodiphosphate + CMP → 2-phospho-4--cytidine5-diphospho-2-C-methyl-D-erythritol  (cytosol)
   Genes: cdf:CD630_00480

2. Cdp-Me Kinase (rxn27525_c), EC 2.7.1.148
   4--cytidine5-diphospho-2-C-methyl-D-erythritol + ATP ⇌ ADP + H+ + 2-phospho-4--cytidine5-diphospho-2-C-methyl-D-erythritol  (cytosol)
   Genes: cdf:CD630_35660

3. 1-Deoxy-D-xylulose-5-phosphate isomeroreductase (rxn19646_c), EC 1.1.1.267
   2-C-methyl-D-erythritol4-phosphate + NADP ⇌ NADPH + H+ + 1-deoxy-D-xylulose5-phosphate  (cytosol)
   Genes: cdf:CD630_21300 or psim:KR76_10670

4. (E)-4-hydroxy-3-methylbut-2-en-1-yl-diphosphate:oxidized ferredoxin (rxn32619_c), EC 1.17.7.1
   2 H+ + 2-C-methyl-D-erythritol2-4-cyclodiphosphate + 2 Reducedferredoxin ⇌ H2O + 1-Hydroxy-2-methyl-2-butenyl 4-diphosphate + 2 Oxidizedferredoxin  (cytosol)
   Genes: cdf:CD630_21280

5. (E)-4-hydroxy-3-methylbut-2-en-1-yl diphosphate reductase (rxn26481_c), EC 1.17.1.2
   1-Hydroxy-2-methyl-2-butenyl 4-diphosphate + NADH + H+ → DMAPP + H2O + NAD  (cytosol)
   Genes: tfr:BR63_04245 or sth:STH1670 or cdf:CD630_18180

6. (2E,6E)-farnesyl diphosphate synthetase (rxn38135_c), EC 2.5.1.1
   Isopentenyldiphosphate + DMAPP → PPi + H+ + Geranyldiphosphate  (cytosol)
   Genes: cdf:CD630_12050

7. (2E,6E)-farnesyl diphosphate synthase (rxn38104_c), EC 2.5.1.10
   Geranyldiphosphate + Isopentenyldiphosphate → PPi + H+ + Farnesyldiphosphate  (cytosol)
   Genes: cdf:CD630_12050

8. Heppp Synthase (rxn29019_c), EC 2.5.1.30
   Farnesyldiphosphate + 4 Isopentenyldiphosphate → all-trans-Heptaprenyl diphosphate + 4 PPi + 4 H+  (cytosol)
   Genes: sth:STH903 or cdf:CD630_32720

9. Trans,Trans-Farnesyl-Diphosphate:Isopentenyl-Diphosphate Farnesyltranstransferase (rxn38099_c), EC 2.5.1.29
   Isopentenyldiphosphate + Farnesyldiphosphate → Geranylgeranyl diphosphate + PPi + H+  (cytosol)
   Genes: cdf:CD630_12050

10. Isopentenylpyrophosphate Isomerase (rxn19936_c), EC 5.3.3.2
   Isopentenyldiphosphate ⇌ DMAPP  (cytosol)
   Genes: mcol:MCOLE_v1c04920

11. (E)-4-hydroxy-3-methylbut-2-en-1-yl diphosphate reductase (rxn19956_c), EC 1.17.1.2
   NADPH + H+ + 1-Hydroxy-2-methyl-2-butenyl 4-diphosphate → Isopentenyldiphosphate + H2O + NADP  (cytosol)
   Genes: tfr:BR63_04245 or sth:STH1670 or cdf:CD630_18180

12. Di-Trans,Poly-Cis-Decaprenyl-Diphosphate:Isopentenyl-Diphosphate (rxn32376_c), EC 2.5.1.31
   trans,trans,cis-Geranylgeranyl diphosphate + 7 Isopentenyldiphosphate → Bactoprenyl diphosphate + 7 PPi + 7 H+  (cytosol)
   Genes: cdf:CD630_27620 or cdf:CD630_21360